De Novo Triacylglycerol Biosynthesis TG(i-19:0/22:0/10:0) (SMP0147356)

Organism: Mus musculus
Category: Metabolite Pathway / Metabolic

Description
A triglyceride (TG, triacylglycerol, TAG, or triacylglyceride) is an ester derived from glycerol and three fatty acids. Triglycerides are the main constituents of body fat in humans and other animals, as well as vegetable fat. They are also present in the blood to enable the bidirectional transference of adipose fat and blood glucose from the liver, and are a major component of human skin oils. (Wikipedia) De novo biosynthesis of triglycerides is also known as the phosphatidic acid pathway, and it is mainly associated with the liver and adipose tissue. All membrane-localized enzymes are coloured dark green in the image. First, dihydroxyacetone phosphate (or glycerone phosphate) from glycolysis is used by the cytosolic enzyme glycerol-3-phosphate dehydrogenase [NAD(+)] to synthesize sn-glycerol 3-phosphate. Second, the mitochondrial outer membrane enzyme glycerol-3-phosphate acyltransferase esterifies an acyl-group to the sn-1 position of sn-glycerol 3-phosphate to form 1-acyl-sn-glycerol 3-phosphate (lysophosphatidic acid or LPA). The next three steps are localized to the endoplasmic reticulum membrane. The enzyme 1-acyl-sn-glycerol-3-phosphate acyltransferase converts LPA into phosphatidic acid (1,2-diacyl-sn-glycerol 3-phosphate) by esterifying an acyl-group to the sn-2 position of the glycerol backbone. Next, magnesium-dependent phosphatidate phosphatase catalyzes the conversion of phosphatidic acid into diacylglycerol. Last, the enzyme diacylglycerol O-acyltransferase synthesizes triacylglycerol from diacylglycerol and a fatty acyl-CoA.

Proteins
Glycerol-3-phosphate dehydrogenase [NAD(+)], cytoplasmic (Gpd1, P13707)

Metabolites
Coenzyme A; Decanoyl-CoA; DG(i-19:0/22:0/0:0); Dihydroxyacetone phosphate; Docosanoyl-CoA; Glycerol 3-phosphate; Hydrogen Ion; Isononadecanoyl-CoA; LysoPA(i-19:0/0:0); NAD; NADH; PA(i-19:0/22:0); Phosphate; TG(i-19:0/22:0/10:0); Water

Reactions among these elements
1. Dihydroxyacetone phosphate + NADH => Glycerol 3-phosphate + NAD; enzyme: Glycerol-3-phosphate dehydrogenase [NAD(+)], cytoplasmic (Gpd1)
2. Isononadecanoyl-CoA + Glycerol 3-phosphate => Coenzyme A + LysoPA(i-19:0/0:0); enzyme: Glycerol-3-phosphate acyltransferase (Gpam), glycerol-3-phosphate acyltransferase
3. LysoPA(i-19:0/0:0) + Docosanoyl-CoA => Coenzyme A + PA(i-19:0/22:0); enzyme: 1-Acyl-sn-glycerol-3-phosphate acyltransferase
4. PA(i-19:0/22:0) + Water => DG(i-19:0/22:0/0:0) + Phosphate; enzyme: Phosphatidate phosphatase
5. DG(i-19:0/22:0/0:0) + Decanoyl-CoA => TG(i-19:0/22:0/10:0) + Coenzyme A; enzyme: Diacylglycerol O-acyltransferase

References
PMID 3027100, PMID 3755721, PMID 3015943, PMID 1721057, PMID 16682971, PMID 16141072, PMID 9299423, PMID 14656967, PMID 15367102, PMID 11792863, PMID 11138012, PMID 9789033